E. coli iJR904 (bioasp/meneco-pp): genome-scale metabolic model of an organism or community that the file does not name
File 1690.sbml in the GitHub repository bioasp/meneco-pp.

The model has 2141 reactions, 1967 metabolites and 0 genes. Metabolites by compartment: cytosol 951, periplasm 418, boundary 299, extraorganism 299.
The model file names no subsystems; reactions are grouped by the subsystem or pathway that their identifiers have in BiGG, VMH, KEGG or MetaCyc, so a group may be only a fragment of its pathway.

Subsystems (reactions, genes):
- Transport, Inner Membrane: 277, 0
- Transport, Outer Membrane Porin: 216, 0
- Glycerophospholipid metabolism: 204, 0
- Alternate Carbon Metabolism: 166, 0
- Exchange/demand reaction: 166, 0
- Cofactor and Prosthetic Group Biosynthesis: 145, 0
- Cell Envelope Biosynthesis: 124, 0
- Nucleotide Salvage Pathway: 119, 0
- Exchange and demand reactions: 95, 0
- Inorganic Ion Transport and Metabolism: 94, 0
- Lipopolysaccharide Biosynthesis / Recycling: 62, 0
- Oxidative Phosphorylation: 44, 0
- Arginine and proline metabolism: 41, 0
- Murein Recycling: 35, 0
- Transport, Outer Membrane: 32, 0
- Membrane Lipid Metabolism: 28, 0
- Purine and Pyrimidine Biosynthesis: 23, 0
- Tyrosine, Tryptophan, and Phenylalanine Metabolism: 20, 0
- tRNA charging: 19, 0
- Glycolysis / Gluconeogenesis: 19, 0
- Reactions with no subsystem: 17, 0
- Threonine and Lysine Metabolism: 16, 0
- Nitrogen metabolism: 15, 0
- Methionine Metabolism: 14, 0
- Murein Biosynthesis: 14, 0
- Valine, leucine, and isoleucine metabolism: 13, 0
- Citric Acid Cycle: 13, 0
- Glycine and Serine Metabolism: 13, 0
- Cysteine Metabolism: 11, 0
- Pentose phosphate pathway: 10, 0
- Pyruvate metabolism: 8, 0
- Histidine metabolism: 8, 0
- Anaplerotic Reactions: 8, 0
- Alanine and Aspartate Metabolism: 7, 0
- Folate Metabolism: 7, 0
- Glutamate metabolism: 6, 0
- Methylglyoxal Metabolism: 5, 0
- Transport: 4, 0
- Glyoxylate Metabolism: 4, 0
- Alternate Carbon: 2, 0
- Biomass and maintenance functions: 2, 0
- ROS Detoxification: 2, 0
- Respiration: 2, 0
- Transport, periplasmatic: 2, 0
- Glycine, serine, alanine, and threonine metabolism: 2, 0
- Glycine, serine and threonine metabolism: 1, 0
- Alternate Carbon and Nitrogen source, Amines and Polyamines Metabolism: 1, 0
- Sulfite metabolism: 1, 0
- Butanoate metabolism: 1, 0
- Sulfur metabolism: 1, 0
- Cofactor and Prosthetic Group Metabolism: 1, 0
- Nucleotides and nucleic acids: 1, 0